SRR9205817.asm1 (Gibbons-Lab/2021_microbiome_course_data): Purine metabolism
Organism: an organism or community that the file does not name
11 reactions and 7 genes.
The model file names no subsystems; reactions are grouped by the subsystem or pathway that their identifiers have in BiGG, VMH, KEGG or MetaCyc, so a group may be only a fragment of its pathway.

reaction | equation | compartment | EC | gene rule | PMID
DGTP:pyruvate 2-O-phosphotransferase, cytosol | DGDP + H+ + Phosphoenolpyruvate => DGTP + Pyruvate | cytosol | 2.7.1.40 | k141_133_20 | -
ANTDR | ATP + Reduced FMN => DATP + FMN C17H19N4O9P + H2O | cytosol | - | k141_111_15 | -
AP3S | ADP + ATP + 4 H+ => P1,P3-Bis(5-adenosyl) triphosphate + Diphosphate | cytosol | - | k141_134_93 | -
TPHAP | H2O + P1,P3-Bis(5-adenosyl) triphosphate => ADP + AMP + 5 H+ | cytosol | - | - | -
ATAH_1 | Allantoate + H2O <=> (-)-Ureidoglycolate + Urea | cytosol | - | - | -
Deoxyguanosine kinase | ATP + Deoxyguanosine => ADP + DGMP + H+ | cytosol | 2.7.1.113, 2.7.1.145, 2.7.1.74 | k141_111_32 | -
GDPDPKE | ATP + GTP + 6 H+ => AMP + PppGpp | cytosol | - | k141_54_36 | -
PPGPPDPE | H2O + PppGpp => GTP + 7 H+ + Diphosphate | cytosol | - | k141_54_36 | -
Nucleoside diphosphate kinase  ATPIDP | ATP + IDP <=> ADP + ITP | cytosol | 2.7.4.6 | k141_43_130 or k141_68_9 | -
RNTR2_2 | Reduced FMN + GTP => DGTP + FMN C17H19N4O9P + H2O | cytosol | - | k141_111_15 | -
DATP:pyruvate O2-phosphotransferase Purine metabolism EC:2.7.1.40 | DADP + H+ + Phosphoenolpyruvate => DATP + Pyruvate | cytosol | 2.7.1.40 | k141_133_20 | -

Genes: k141_133_20, k141_111_15, k141_134_93, k141_111_32, k141_54_36, k141_43_130, k141_68_9